Carbon metabolism - Cognatishimia activa
KEGG pathway cact01200
Organism: Cognatishimia activa (Prokaryotes > Bacteria > Alphaproteobacteria > Cognatishimia)
Derived from the reference map by orthology, which does not show that the pathway is active here.
Only part of this genome's gene assignments is listed here.
Class: Pathway map

Ethylmalonyl pathway (module M00373, complete in this genome):
1. Acetyl-CoA <=> Acetoacetyl-CoA. 2 Acetyl-CoA <=> CoA + Acetoacetyl-CoA (R00238, EC 2.3.1.9). Catalysed by acetyl-CoA C-acetyltransferase: HZ995_00880, HZ995_01740, HZ995_03760, HZ995_05210, HZ995_05295.
2. Acetoacetyl-CoA <=> (R)-3-Hydroxybutanoyl-CoA. (R)-3-Hydroxybutanoyl-CoA + NADP+ <=> Acetoacetyl-CoA + NADPH + H+ (R01977, EC 1.1.1.36). Catalysed by acetoacetyl-CoA reductase: phbB (HZ995_03765).
3. (R)-3-Hydroxybutanoyl-CoA <=> Crotonoyl-CoA. Reaction R03027.
4. Crotonoyl-CoA => (2S)-Ethylmalonyl-CoA. (2S)-Ethylmalonyl-CoA + NADP+ <=> Crotonoyl-CoA + CO2 + NADPH + H+ (R09291, EC 1.3.1.85). Catalysed by crotonyl-CoA carboxylase/reductase: ccrA (HZ995_03590).
5. (2S)-Ethylmalonyl-CoA <=> (2R)-Ethylmalonyl-CoA (R09979, EC 5.1.99.1). Catalysed by methylmalonyl-CoA/ethylmalonyl-CoA epimerase: mce (HZ995_02510).
6. (2R)-Ethylmalonyl-CoA <=> (2S)-Methylsuccinyl-CoA (R09292, EC 5.4.99.63). Catalysed by ethylmalonyl-CoA mutase: HZ995_03600.
7. (2S)-Methylsuccinyl-CoA => 2-Methylfumaryl-CoA. Reaction R09293.
8. 2-Methylfumaryl-CoA <=> L-erythro-3-Methylmalyl-CoA. Reaction R05076.
9. L-erythro-3-Methylmalyl-CoA <=> Propanoyl-CoA + Glyoxylate. Reaction R00934.
10. Glyoxylate <=> L-Malyl-CoA. Reaction R00473.
11. L-Malyl-CoA => (S)-Malate. Reaction R10612.
12. From the product of step 9: Propanoyl-CoA => (S)-Methylmalonyl-CoA. ATP + Propanoyl-CoA + HCO3- <=> ADP + Orthophosphate + (S)-Methylmalonyl-CoA (R01859, EC 6.4.1.3). Catalysed by propionyl-CoA carboxylase alpha subunit: HZ995_12490; propionyl-CoA carboxylase beta subunit: HZ995_12460.
13. (S)-Methylmalonyl-CoA => (R)-Methylmalonyl-CoA. (R)-Methylmalonyl-CoA <=> (S)-Methylmalonyl-CoA (R02765, EC 5.1.99.1). Catalysed by methylmalonyl-CoA/ethylmalonyl-CoA epimerase: mce.
14. (R)-Methylmalonyl-CoA <=> Succinyl-CoA (R00833, EC 5.4.99.2). Catalysed by methylmalonyl-CoA mutase: scpA (HZ995_12500).

Pentose phosphate pathway, oxidative phase, glucose-6P => ribulose-5P (module M00006, complete in this genome):
1. beta-D-Glucose 6-phosphate => D-Glucono-1,5-lactone 6-phosphate. beta-D-Glucose 6-phosphate + NADP+ <=> D-Glucono-1,5-lactone 6-phosphate + NADPH + H+ (R02736, EC 1.1.1.363, 1.1.1.49). Catalysed by glucose-6-phosphate 1-dehydrogenase: zwf (HZ995_10160), zwf (HZ995_14775). Alternatively: beta-D-Glucose 6-phosphate + NAD+ <=> D-Glucono-1,5-lactone 6-phosphate + NADH + H+ (R10907, EC 1.1.1.363). Catalysed by glucose-6-phosphate 1-dehydrogenase: zwf.
2. D-Glucono-1,5-lactone 6-phosphate => 6-Phospho-D-gluconate. D-Glucono-1,5-lactone 6-phosphate + H2O <=> 6-Phospho-D-gluconate (R02035, EC 3.1.1.31). Catalysed by 6-phosphogluconolactonase: pgl (HZ995_14770).
3. 6-Phospho-D-gluconate => D-Ribulose 5-phosphate. 6-Phospho-D-gluconate + NADP+ <=> D-Ribulose 5-phosphate + CO2 + NADPH + H+ (R01528, EC 1.1.1.44). Catalysed by 6-phosphogluconate dehydrogenase: gndA (HZ995_09190). Alternatively: 6-Phospho-D-gluconate + NAD+ <=> D-Ribulose 5-phosphate + CO2 + NADH + H+ (R10221, EC 1.1.1.343). Catalysed by 6-phosphogluconate dehydrogenase: gndA.

Citrate cycle, second carbon oxidation, 2-oxoglutarate => oxaloacetate (module M00011, complete in this genome):
1. 2-Oxoglutarate + Enzyme N6-(lipoyl)lysine => [Dihydrolipoyllysine-residue succinyltransferase] S-succinyldihydrolipoyllysine. 2-Oxoglutarate + Thiamin diphosphate <=> 3-Carboxy-1-hydroxypropyl-ThPP + CO2 (R00621, EC 1.2.4.2). Catalysed by 2-oxoglutarate dehydrogenase E1 component: HZ995_03690. Then: 3-Carboxy-1-hydroxypropyl-ThPP + Enzyme N6-(lipoyl)lysine <=> [Dihydrolipoyllysine-residue succinyltransferase] S-succinyldihydrolipoyllysine + Thiamin diphosphate (R03316, EC 1.2.4.2). Catalysed by 2-oxoglutarate dehydrogenase E1 component: HZ995_03690. Alternatively: 2-Oxoglutarate + Enzyme N6-(lipoyl)lysine <=> [Dihydrolipoyllysine-residue succinyltransferase] S-succinyldihydrolipoyllysine + CO2 (R01700, EC 1.2.4.2). Catalysed by 2-oxoglutarate dehydrogenase E1 component: HZ995_03690.
2. [Dihydrolipoyllysine-residue succinyltransferase] S-succinyldihydrolipoyllysine => Succinyl-CoA + Enzyme N6-(dihydrolipoyl)lysine. Succinyl-CoA + Enzyme N6-(dihydrolipoyl)lysine <=> CoA + [Dihydrolipoyllysine-residue succinyltransferase] S-succinyldihydrolipoyllysine (R02570, EC 2.3.1.61). Catalysed by 2-oxoglutarate dehydrogenase E2 component (dihydrolipoamide succinyltransferase): odhB (HZ995_03695).
3. Enzyme N6-(dihydrolipoyl)lysine => Enzyme N6-(lipoyl)lysine. Enzyme N6-(dihydrolipoyl)lysine + NAD+ <=> Enzyme N6-(lipoyl)lysine + NADH + H+ (R07618, EC 1.8.1.4). Catalysed by dihydrolipoyl dehydrogenase: lpdA (HZ995_00785), lpdA (HZ995_03700), lpdA (HZ995_13135).
4. Succinyl-CoA <=> Succinate. ATP + Succinate + CoA <=> ADP + Orthophosphate + Succinyl-CoA (R00405, EC 6.2.1.5). Catalysed by succinyl-CoA synthetase alpha subunit: sucD (HZ995_03685); succinyl-CoA synthetase beta subunit: sucC (HZ995_03680).
5. Succinate <=> Fumarate. Quinone + Succinate <=> Hydroquinone + Fumarate (R02164, EC 1.3.5.1). Catalysed by succinate dehydrogenase flavoprotein subunit: HZ995_03625; succinate dehydrogenase cytochrome b subunit: sdhC (HZ995_03635); succinate dehydrogenase membrane anchor subunit: sdhD (HZ995_03630).
6. Fumarate <=> (S)-Malate. (S)-Malate <=> Fumarate + H2O (R01082, EC 4.2.1.2). Catalysed by fumarate hydratase, class II: fumC (HZ995_14190).
7. (S)-Malate <=> Oxaloacetate. (S)-Malate + NAD+ <=> Oxaloacetate + NADH + H+ (R00342, EC 1.1.1.37). Catalysed by malate dehydrogenase: mdh (HZ995_03675).

Glycolysis, core module involving three-carbon compounds (module M00002, complete in this genome):
1. Glycerone phosphate <=> D-Glyceraldehyde 3-phosphate. D-Glyceraldehyde 3-phosphate <=> Glycerone phosphate (R01015, EC 5.3.1.1). Catalysed by triosephosphate isomerase (TIM): HZ995_13645.
2. D-Glyceraldehyde 3-phosphate <=> 3-Phospho-D-glyceroyl phosphate. Reaction R01061 or R01063.
3. 3-Phospho-D-glyceroyl phosphate <=> 3-Phospho-D-glycerate. Reaction R01512.
4. 3-Phospho-D-glycerate <=> 2-Phospho-D-glycerate. 2-Phospho-D-glycerate <=> 3-Phospho-D-glycerate (R01518, EC 5.4.2.12). Catalysed by 2,3-bisphosphoglycerate-independent phosphoglycerate mutase: HZ995_08130.
5. 2-Phospho-D-glycerate <=> Phosphoenolpyruvate. 2-Phospho-D-glycerate <=> Phosphoenolpyruvate + H2O (R00658, EC 4.2.1.11). Catalysed by enolase 1/2/3: eno (HZ995_13880).
6. Phosphoenolpyruvate => Pyruvate. ATP + Pyruvate <=> ADP + Phosphoenolpyruvate (R00200, EC 2.7.1.40). Catalysed by pyruvate kinase: pyk (HZ995_04340).

Pentose phosphate pathway, non-oxidative phase, fructose-6P => ribose-5P (module M00007, complete in this genome):
1. D-Fructose 6-phosphate + D-Glyceraldehyde 3-phosphate <=> D-Erythrose 4-phosphate + D-Xylulose 5-phosphate (R01067, EC 2.2.1.1). Catalysed by transketolase: tkt (HZ995_13210).
2. D-Erythrose 4-phosphate + D-Fructose 6-phosphate <=> Sedoheptulose 7-phosphate + D-Glyceraldehyde 3-phosphate. Sedoheptulose 7-phosphate + D-Glyceraldehyde 3-phosphate <=> D-Erythrose 4-phosphate + D-Fructose 6-phosphate (R08575, EC 2.2.1.2). Catalysed by transaldolase: fsa (HZ995_10710).
3. Sedoheptulose 7-phosphate + D-Glyceraldehyde 3-phosphate <=> D-Ribose 5-phosphate + D-Xylulose 5-phosphate (R01641, EC 2.2.1.1). Catalysed by transketolase: tkt.
4. D-Xylulose 5-phosphate <=> D-Ribulose 5-phosphate. Reaction R01529.
5. D-Ribulose 5-phosphate <=> D-Ribose 5-phosphate. D-Ribose 5-phosphate <=> D-Ribulose 5-phosphate (R01056, EC 5.3.1.6). Catalysed by ribose 5-phosphate isomerase A: rpiA (HZ995_02740); ribose 5-phosphate isomerase B: rpiB (HZ995_05970).

Glycine cleavage system (module M00621, complete in this genome):
1. Glycine + Lipoylprotein <=> [Protein]-S8-aminomethyldihydrolipoyllysine + CO2 (R03425, EC 1.4.4.2). Catalysed by glycine cleavage system P protein (glycine dehydrogenase): gcvP (HZ995_03290).
2. [Protein]-S8-aminomethyldihydrolipoyllysine + Tetrahydrofolate <=> Dihydrolipoylprotein + 5,10-Methylenetetrahydrofolate + Ammonia (R04125, EC 2.1.2.10). Catalysed by glycine cleavage system T protein (aminomethyltransferase): gcvT (HZ995_03300).
3. Dihydrolipoylprotein => Lipoylprotein. Dihydrolipoylprotein + NAD+ <=> Lipoylprotein + NADH + H+ (R03815, EC 1.8.1.4). Catalysed by dihydrolipoyl dehydrogenase: lpdA.
4. From the substrate of step 2: Glycine + Tetrahydrofolate => Ammonia + 5,10-Methylenetetrahydrofolate. Glycine + Tetrahydrofolate + NAD+ <=> 5,10-Methylenetetrahydrofolate + Ammonia + CO2 + NADH + H+ (R01221, EC 1.4.1.27). Catalysed by glycine cleavage system P protein (glycine dehydrogenase): gcvP; dihydrolipoyl dehydrogenase: lpdA; glycine cleavage system T protein (aminomethyltransferase): gcvT; glycine cleavage system H protein: gcvH (HZ995_03295).

Cysteine biosynthesis, serine => cysteine (module M00021, complete in this genome):
1. L-Serine => O-Acetyl-L-serine. L-Serine + Acetyl-CoA <=> O-Acetyl-L-serine + CoA (R00586, EC 2.3.1.30). Catalysed by serine O-acetyltransferase: cysE (HZ995_13040).
2. O-Acetyl-L-serine + Hydrogen sulfide => L-Cysteine. O-Acetyl-L-serine + Hydrogen sulfide <=> L-Cysteine + Acetate (R00897, EC 2.5.1.47). Catalysed by cysteine synthase: HZ995_14270.

Citrate cycle, first carbon oxidation, oxaloacetate => 2-oxoglutarate (module M00010, complete in this genome):
1. Oxaloacetate + Acetyl-CoA <=> Citrate. Citrate + CoA <=> Acetyl-CoA + H2O + Oxaloacetate (R00351, EC 2.3.3.1). Catalysed by citrate synthase: gltA (HZ995_13320).
2. Citrate => Isocitrate. Citrate <=> cis-Aconitate + H2O (R01325, EC 4.2.1.3). Catalysed by aconitate hydratase 2 / 2-methylisocitrate dehydratase: HZ995_11570. Then: Isocitrate <=> cis-Aconitate + H2O (R01900, EC 4.2.1.3). Catalysed by aconitate hydratase 2 / 2-methylisocitrate dehydratase: HZ995_11570. Alternatively: Citrate <=> Isocitrate (R01324, EC 4.2.1.3). Catalysed by aconitate hydratase 2 / 2-methylisocitrate dehydratase: HZ995_11570.
3. Isocitrate => 2-Oxoglutarate. Reaction R01899 then R00268 or R00267 or R00709.

CAM (Crassulacean acid metabolism), light (module M00169, complete in this genome):
1. (S)-Malate <=> Pyruvate + CO2. (S)-Malate + NADP+ <=> Pyruvate + CO2 + NADPH + H+ (R00216, EC 1.1.1.40). Catalysed by malate dehydrogenase (oxaloacetate-decarboxylating)(NADP+): HZ995_00935.
2. Pyruvate => Phosphoenolpyruvate. ATP + Pyruvate + Orthophosphate <=> AMP + Phosphoenolpyruvate + Diphosphate (R00206, EC 2.7.9.1). Catalysed by pyruvate, orthophosphate dikinase: HZ995_02500.

Glycolysis (Embden-Meyerhof pathway), glucose => pyruvate (module M00001, partly present):
1. alpha-D-Glucose => alpha-D-Glucose 6-phosphate. ATP + alpha-D-Glucose <=> ADP + alpha-D-Glucose 6-phosphate (R01786, EC 2.7.1.2). Catalysed by glucokinase: HZ995_04975.
2. alpha-D-Glucose 6-phosphate <=> D-Fructose 6-phosphate (R13199, EC 5.3.1.9). Catalysed by glucose-6-phosphate isomerase: pgi (HZ995_14765).
3. D-Fructose 6-phosphate => D-Fructose 1,6-bisphosphate. Reaction R00756 or R05805.
4. D-Fructose 1,6-bisphosphate <=> Glycerone phosphate + D-Glyceraldehyde 3-phosphate. Reaction R01068.
5. Glycerone phosphate <=> D-Glyceraldehyde 3-phosphate. Reaction R01015 (HZ995_13645), as in step 1 of module M00002.
6. D-Glyceraldehyde 3-phosphate <=> 3-Phospho-D-glyceroyl phosphate. Reaction R01061 or R01063.
7. 3-Phospho-D-glyceroyl phosphate <=> 3-Phospho-D-glycerate. Reaction R01512.
8. 3-Phospho-D-glycerate <=> 2-Phospho-D-glycerate. Reaction R01518 (HZ995_08130), as in step 4 of module M00002.
9. 2-Phospho-D-glycerate <=> Phosphoenolpyruvate. Reaction R00658 (eno), as in step 5 of module M00002.
10. Phosphoenolpyruvate => Pyruvate. Reaction R00200 (pyk), as in step 6 of module M00002.

Further reactions:
Acetyl-CoA => Malonyl-CoA. ATP + Acetyl-CoA + HCO3- <=> ADP + Orthophosphate + Malonyl-CoA (R00742, EC 6.4.1.2). Catalysed by acetyl-CoA carboxylase, biotin carboxylase subunit: accC (HZ995_00045); acetyl-CoA carboxylase carboxyl transferase subunit alpha: HZ995_04395; acetyl-CoA carboxylase carboxyl transferase subunit beta: HZ995_08335; acetyl-CoA carboxylase biotin carboxyl carrier protein: accB (HZ995_00040).
3-Hydroxypropionyl-CoA => Propenoyl-CoA. 3-Hydroxypropionyl-CoA <=> Propenoyl-CoA + H2O (R03045, EC 4.2.1.17). Catalysed by 3-hydroxyacyl-CoA dehydrogenase / enoyl-CoA hydratase / 3-hydroxybutyryl-CoA epimerase: HZ995_00885, HZ995_05290.
3-Methylfumaryl-CoA => (3S)-Citramalyl-CoA. 3-Methylfumaryl-CoA + H2O <=> (3S)-Citramalyl-CoA (R09282, EC 4.2.1.153). Catalysed by 3-methylfumaryl-CoA hydratase: HZ995_04835.
Crotonoyl-CoA <=> (S)-3-Hydroxybutanoyl-CoA. (S)-3-Hydroxybutanoyl-CoA <=> Crotonoyl-CoA + H2O (R03026, EC 4.2.1.150, 4.2.1.17). Catalysed by short-chain-enoyl-CoA hydratase: HZ995_07640; 3-hydroxyacyl-CoA dehydrogenase / enoyl-CoA hydratase / 3-hydroxybutyryl-CoA epimerase: HZ995_00885, HZ995_05290.
(S)-3-Hydroxybutanoyl-CoA <=> Acetoacetyl-CoA. (S)-3-Hydroxybutanoyl-CoA + NAD+ <=> Acetoacetyl-CoA + NADH + H+ (R01975, EC 1.1.1.35). Catalysed by 3-hydroxyacyl-CoA dehydrogenase / enoyl-CoA hydratase / 3-hydroxybutyryl-CoA epimerase: HZ995_00885, HZ995_05290.
D-Fructose 1,6-bisphosphate => D-Fructose 6-phosphate. D-Fructose 1,6-bisphosphate + H2O <=> D-Fructose 6-phosphate + Orthophosphate (R00762, EC 3.1.3.11). Catalysed by fructose-1,6-bisphosphatase II / sedoheptulose-1,7-bisphosphatase: glpX (HZ995_01025).
Sedoheptulose 1,7-bisphosphate => Sedoheptulose 7-phosphate. Sedoheptulose 1,7-bisphosphate + H2O <=> Sedoheptulose 7-phosphate + Orthophosphate (R01845, EC 3.1.3.11, 3.1.3.37). Catalysed by fructose-1,6-bisphosphatase II / sedoheptulose-1,7-bisphosphatase: glpX.
Acetyl phosphate <=> Acetyl-CoA. Acetyl-CoA + Orthophosphate <=> CoA + Acetyl phosphate (R00230, EC 2.3.1.8). Catalysed by phosphate acetyltransferase: pta (HZ995_05025).
Acetate => Acetyl-CoA. ATP + Acetate + CoA <=> AMP + Diphosphate + Acetyl-CoA (R00235, EC 6.2.1.1). Catalysed by acetyl-CoA synthetase: acs (HZ995_00515), HZ995_09500, acs (HZ995_11560).
10-Formyltetrahydrofolate => 5,10-Methenyltetrahydrofolate. 5,10-Methenyltetrahydrofolate + H2O <=> 10-Formyltetrahydrofolate + H+ (R01655, EC 3.5.4.9). Catalysed by methylenetetrahydrofolate dehydrogenase (NADP+) / methenyltetrahydrofolate cyclohydrolase: folD (HZ995_10820).
5,10-Methenyltetrahydrofolate => 5,10-Methylenetetrahydrofolate. 5,10-Methylenetetrahydrofolate + NADP+ <=> 5,10-Methenyltetrahydrofolate + NADPH (R01220, EC 1.5.1.5). Catalysed by methylenetetrahydrofolate dehydrogenase (NADP+) / methenyltetrahydrofolate cyclohydrolase: folD.
3-Oxopropanoate => Acetyl-CoA. 3-Oxopropanoate + CoA + NAD+ <=> Acetyl-CoA + CO2 + NADH + H+ (R00705, EC 1.2.1.18, 1.2.1.27). Catalysed by malonate-semialdehyde dehydrogenase (acetylating) / methylmalonate-semialdehyde dehydrogenase: HZ995_13185.
3-Oxopropanoate => Acetyl-CoA. 3-Oxopropanoate + CoA + NADP+ <=> Acetyl-CoA + CO2 + NADPH + H+ (R00706, EC 1.2.1.18). Catalysed by malonate-semialdehyde dehydrogenase (acetylating) / methylmalonate-semialdehyde dehydrogenase: HZ995_13185.
Trimethylamine => 2-(Methylthio)ethanesulfonate. Trimethylamine + Coenzyme M <=> 2-(Methylthio)ethanesulfonate + Dimethylamine (R09124, EC 2.1.1.250). Catalysed by trimethylamine---corrinoid protein Co-methyltransferase: HZ995_01060, HZ995_04740, HZ995_08865, HZ995_10550, HZ995_13430, HZ995_15105.
2-Dehydro-3-deoxy-6-phospho-D-gluconate <=> D-Glyceraldehyde 3-phosphate + Pyruvate (R05605, EC 4.1.2.14). Catalysed by 2-dehydro-3-deoxyphosphogluconate aldolase / (4S)-4-hydroxy-2-oxoglutarate aldolase: eda (HZ995_10170).
Oxaloacetate => Phosphoenolpyruvate. ATP + Oxaloacetate <=> ADP + Phosphoenolpyruvate + CO2 (R00341, EC 4.1.1.49). Catalysed by phosphoenolpyruvate carboxykinase (ATP): HZ995_08970.
O-Phospho-L-serine => L-Serine. O-Phospho-L-serine + H2O <=> L-Serine + Orthophosphate (R00582, EC 3.1.3.3). Catalysed by phosphoserine phosphatase: serB (HZ995_07070).
2-Oxoglutarate <=> L-Glutamate. L-Glutamate + NADP+ + H2O <=> 2-Oxoglutarate + Ammonia + NADPH + H+ (R00248, EC 1.4.1.3). Catalysed by glutamate dehydrogenase (NAD(P)+): HZ995_00165.
(Z)-But-2-ene-1,2,3-tricarboxylate <=> (2S,3R)-3-Hydroxybutane-1,2,3-tricarboxylate. (2S,3R)-3-Hydroxybutane-1,2,3-tricarboxylate <=> (Z)-But-2-ene-1,2,3-tricarboxylate + H2O (R04425, EC 4.2.1.99). Catalysed by aconitate hydratase 2 / 2-methylisocitrate dehydratase: HZ995_11570.
Pyruvate => Acetyl-CoA. Pyruvate + CoA + NAD+ <=> Acetyl-CoA + CO2 + NADH + H+ (R00209, EC 1.2.1.104). Catalysed by pyruvate dehydrogenase E1 component subunit alpha: pdhA (HZ995_13055); pyruvate dehydrogenase E1 component subunit beta: HZ995_13050; pyruvate dehydrogenase E1 component: aceE (HZ995_00775); dihydrolipoyl dehydrogenase: lpdA; pyruvate dehydrogenase E2 component (dihydrolipoyllysine-residue acetyltransferase): aceF (HZ995_00780), HZ995_13045.
2-Oxoglutarate => Succinyl-CoA. 2-Oxoglutarate + CoA + NAD+ <=> Succinyl-CoA + CO2 + NADH + H+ (R08549, EC 1.2.1.105). Catalysed by 2-oxoglutarate dehydrogenase E1 component: HZ995_03690; dihydrolipoyl dehydrogenase: lpdA; 2-oxoglutarate dehydrogenase E2 component (dihydrolipoamide succinyltransferase): odhB.
alpha-D-Glucose 6-phosphate <=> beta-D-Fructose 6-phosphate (R02740, EC 5.3.1.9). Catalysed by glucose-6-phosphate isomerase: pgi.
Formate => CO2. Formate + NAD+ <=> H+ + CO2 + NADH (R00519, EC 1.17.1.9). Catalysed by formate dehydrogenase major subunit: fdhF (HZ995_07735); formate dehydrogenase beta subunit: HZ995_02665.
Formaldehyde => Formate. S-Formylglutathione + H2O <=> Formate + Glutathione (R00527, EC 3.1.2.12). Catalysed by S-formylglutathione hydrolase: fghA (HZ995_08385).

Modules complete in this genome:
Cysteine biosynthesis, serine => cysteine (M00021)
Citrate cycle, first carbon oxidation, oxaloacetate => 2-oxoglutarate (M00010)
Citrate cycle, second carbon oxidation, 2-oxoglutarate => oxaloacetate (M00011)
Glycolysis, core module involving three-carbon compounds (M00002)
Pentose phosphate pathway, oxidative phase, glucose-6P => ribulose-5P (M00006)
Pentose phosphate pathway, non-oxidative phase, fructose-6P => ribose-5P (M00007)
Entner-Doudoroff pathway, glucose-6P => glyceraldehyde-3P + pyruvate (M00008)
Ethylmalonyl pathway (M00373)
Propanoyl-CoA metabolism, propanoyl-CoA => succinyl-CoA (M00741)
Glycine cleavage system (M00621)
Pyruvate oxidation, pyruvate => acetyl-CoA (M00307)
CAM (Crassulacean acid metabolism), light (M00169)
